One subsystem of Path2Models BMID000000142212, a genome-scale metabolic model of Staphylococcus aureus subsp. aureus 11819-97: 1 reaction and 6 genes.
The model assigns no subsystems; reactions are grouped by the KEGG pathway of their KEGG reaction, so a group may be only a fragment of its pathway. Arrows are two-way because the pipeline did not curate directions.

1. Acetyl-CoA:carbon-dioxide ligase (ADP-forming), EC 6.4.1.2
   H(+) + malonyl-CoA(5-) + ADP + phosphate <=> acetyl-CoA(4-) + ATP + bicarbonate  (intracellular)
   Genes: MS7_1544 or MS7_1545 or MS7_1622 or MS7_1623 or MS7_1706 or MS7_1707

Subsystem: Aflatoxin biosynthesis